AGORA2 Salmonella enterica subsp enterica serovar Enteritidis str CDC 2010K 1811: CoA synthesis
Organism: Salmonella enterica subsp enterica serovar Enteritidis str CDC 2010K 1811
12 reactions and 11 genes.

1. 3-methyl-2-oxobutanoate hydroxymethyltransferase, EC 2.1.2.11
   3-methyl-2-oxobutanoate + H2O + 5,10-Methylenetetrahydrofolate -> 2-Dehydropantoate + 5,6,7,8-Tetrahydrofolate  (cytosol)
   Genes: 886722.3.2846.peg

2. 2-dehydropantoate 2-reductase, EC 1.1.1.169
   2-Dehydropantoate + H+ + NADPH -> NADP+ + (R)-Pantoate  (cytosol)
   Genes: 886722.3.1055.peg or 886722.3.1619.peg

3. pantothenate synthase, EC 6.3.2.1
   beta-alanine + ATP + (R)-Pantoate -> AMP + H+ + (R)-Pantothenate + Diphosphate  (cytosol)
   Genes: 886722.3.2847.peg

4. Pantothenate Kinase, EC 2.7.1.33
   ATP + (R)-Pantothenate -> D-4-Phosphopantothenate + ADP + H+  (cytosol)
   Genes: 886722.3.2054_7.peg

5. Phosphopantothenate-Cysteine Ligase, EC 6.3.2.-, 6.3.2.5
   D-4-Phosphopantothenate + ATP + L-cysteine -> N-((R)-4-Phosphopantothenoyl)-L-cysteine + AMP + H+ + Diphosphate  (cytosol)
   Genes: SEEE1811_RS25045

6. Phosphopantothenoylcysteine Decarboxylase, EC 4.1.1.36
   N-((R)-4-Phosphopantothenoyl)-L-cysteine + H+ -> CO2 + Pantetheine 4-phosphate  (cytosol)
   Genes: 886722.3.168.peg

7. Phosphopantetheine Adenylyltransferase (Ec 2.7.7.3)
   ATP + H+ + Pantetheine 4-phosphate -> Dephospho-CoA + Diphosphate  (cytosol)
   Genes: 886722.3.163_15.peg

8. Dephospho Coenzyme A Kinase, EC 2.7.1.24
   ATP + Dephospho-CoA -> ADP + CoA + H+  (cytosol)
   Genes: 886722.3.2892_12.peg

9. ATP:Pantothenate 4-Phosphotransferase, EC 2.7.1.33
   ATP + pantetheine <-> ADP + H+ + Pantetheine 4-phosphate  (cytosol)
   Genes: 886722.3.2054_7.peg

10. (R)-4-Phosphopantothenate:L-Cysteine Ligase Ec:6.3.2.5
   D-4-Phosphopantothenate + CTP + L-cysteine -> N-((R)-4-Phosphopantothenoyl)-L-cysteine + CMP + H+ + Diphosphate  (cytosol)
   Genes: 886722.3.168.peg

11. acyl-carrier protein synthase, EC 2.7.8.7
   apoprotein + CoA -> acyl carrier protein + H+ + adenosine 3,5-bismonophosphate(4-)  (cytosol)
   Genes: SEEE1811_RS29230

12. [acyl-carrier-protein] phosphodiesterase, EC 3.1.4.14
   acyl carrier protein + H2O -> apoprotein + H+ + Pantetheine 4-phosphate  (cytosol)
   Genes: SEEE1811_RS31990